One subsystem of KBase model GCF_000739455.1, a genome-scale metabolic model of Corynebacterium imitans: 8 reactions and 6 genes.
The model file names no subsystems; reactions are grouped by the subsystem or pathway that their identifiers have in BiGG, VMH, KEGG or MetaCyc, so a group may be only a fragment of its pathway.

- H2O + Acetyl-CoA + 3-Methyl-2-oxobutanoate => CoA + H+ + 2-Isopropylmalate in the cytosol. acetyl-CoA:3-methyl-2-oxobutanoate C-acetyltransferase (thioester-hydrolysing, carboxymethyl-forming) (EC 2.3.3.13, 4.1.3.12), encoded by CIMIT_RS00785.
- 2-Isopropylmalate <=> H2O + 2-Isopropylmaleate in the cytosol. 2-Isopropylmalate hydro-lyase (EC 4.2.1.33), encoded by CIMIT_RS05305 or CIMIT_RS05300 or (CIMIT_RS05300 and CIMIT_RS05305).
- 3-Isopropylmalate <=> H2O + 2-Isopropylmaleate in the cytosol. 3-Isopropylmalate hydro-lyase (EC 4.2.1.33), encoded by CIMIT_RS05305 or CIMIT_RS05300 or (CIMIT_RS05300 and CIMIT_RS05305).
- 2-Aceto-2-hydroxybutanoate <=> (R)-3-Hydroxy-3-methyl-2-oxopentanoate in the cytosol. (S)-2-Aceto-2-hydroxybutanoate:NADP+ oxidoreductase (isomerizing) (EC 1.1.1.86, 5.4.99.3), encoded by CIMIT_RS05170.
- NADP + 2,3-Dihydroxy-3-methylvalerate <=> NADPH + H+ + (R)-3-Hydroxy-3-methyl-2-oxopentanoate in the cytosol. (R)-2,3-Dihydroxy-3-methylpentanoate:NADP+ oxidoreductase (isomerizing) (EC 1.1.1.86), encoded by CIMIT_RS05170.
- NAD + 3-Isopropylmalate <=> NADH + H+ + 2-isopropyl-3-oxosuccinate in the cytosol. 3-Isopropylmalate:NAD+ oxidoreductase (EC 1.1.1.85), encoded by CIMIT_RS05205.
- 2,3-Dihydroxy-3-methylvalerate => H2O + 3MOP in the cytosol. (R)-2,3-Dihydroxy-3-methylpentanoate hydro-lyase (EC 4.2.1.9), encoded by CIMIT_RS05140.
- NADP + 2,3-Dihydroxy-isovalerate <=> NADPH + H+ + 2-Oxo-3-hydroxyisovalerate in the cytosol. (R)-2,3-Dihydroxy-3-methylbutanoate:NADP+ oxidoreductase (isomerizing) (EC 1.1.1.86), encoded by CIMIT_RS05170.

Genes: CIMIT_RS00785, CIMIT_RS05170, CIMIT_RS05305, CIMIT_RS05300, CIMIT_RS05205, CIMIT_RS05140

Subsystem: Valine, leucine and isoleucine biosynthesis